# Sphingolipid metabolism - Lactococcus lactis AI06
KEGG pathway llj00600
Organism: Lactococcus lactis AI06 (Prokaryotes > Bacteria > Bacilli > Lactococcus)
Genes are placed on KEGG's reference pathway by orthology. The organism may not use every step.
Class: Metabolism > Lipid metabolism

## Reactions
* Lactosylceramide => Glucosylceramide. Lactosylceramide + H2O <=> Glucosylceramide + D-Galactose (R03355, EC 3.2.1.23). Catalysed by beta-galactosidase: lacZ (LG36_1918).
* Gangliotriaosylceramide-II3 sulfate => Lactosylceramide sulfate. Gangliotriaosylceramide-II3 sulfate + H2O <=> Lactosylceramide sulfate + N-Acetyl-D-galactosamine (R12963, EC 3.2.1.52). Catalysed by hexosaminidase: lnbA (LG36_0883).
* Globoside => alpha-D-Galactosyl-(1->4)-beta-D-galactosyl-(1->4)-beta-D-glucosyl-(1<->1)-ceramide. alpha-D-Galactosyl-(1->4)-beta-D-galactosyl-(1->4)-beta-D-glucosyl-(1<->1)-ceramide + N-Acetyl-D-galactosamine <=> Globoside + H2O (R04184, EC 3.2.1.52). Catalysed by hexosaminidase: lnbA.
* N-Acetyl-D-galactosaminyl-(N-acetylneuraminyl)-D-galactosyl-D-glucosylceramide => GM3. N-Acetyl-D-galactosaminyl-(N-acetylneuraminyl)-D-galactosyl-D-glucosylceramide + H2O <=> GM3 + N-Acetyl-D-galactosamine (R04586, EC 3.2.1.52). Catalysed by hexosaminidase: lnbA.
* GA2 => Lactosylceramide. GA2 + H2O <=> Lactosylceramide + N-Acetyl-D-galactosamine (R03492, EC 3.2.1.52). Catalysed by hexosaminidase: lnbA.
